A KEGG organism pathway
Organism: Streptomyces calvus (Prokaryotes > Bacteria > Actinomycetota > Streptomyces)
Projected from a reference pathway through KEGG orthologs, so not all of it need apply to this organism.

Reaction sequence 1
(1) Sulfate => Adenylyl sulfate. ATP + Sulfate <=> Diphosphate + Adenylyl sulfate (R00529, EC 2.7.7.4). Catalysed by sulfate adenylyltransferase subunit 1: CD934_05970, CD934_07265; sulfate adenylyltransferase subunit 2: CD934_05965, CD934_07270.
(2) Adenylyl sulfate => 3'-Phosphoadenylyl sulfate. ATP + Adenylyl sulfate <=> ADP + 3'-Phosphoadenylyl sulfate (R00509, EC 2.7.1.25). Catalysed by adenylylsulfate kinase: cysC (CD934_05960).
(3) 3'-Phosphoadenylyl sulfate => Sulfite. Thioredoxin + 3'-Phosphoadenylyl sulfate <=> Thioredoxin disulfide + Sulfite + Adenosine 3',5'-bisphosphate (R02021, EC 1.8.4.8). Catalysed by phosphoadenosine phosphosulfate reductase: CD934_05955, CD934_07275.
(4) Sulfite => Hydrogen sulfide. Hydrogen sulfide + 6 Oxidized ferredoxin + 3 H2O <=> Sulfite + 6 Reduced ferredoxin + 6 H+ (R00859, EC 1.8.7.1). Catalysed by sulfite reductase (ferredoxin): CD934_05945, CD934_07245.

This pathway is Sulfur cycle - Streptomyces calvus.
KEGG pathway sast01320
Class: Pathway map

Modules complete in this genome
Assimilatory sulfate reduction, sulfate => H2S (M00176)
